Lactobacillus rhamnosus strain Lrh20 (Tjmoutinho/Lactobacillus): Valine, leucine and isoleucine degradation
Organism: Lacticaseibacillus rhamnosus
4 reactions and 2 genes.
The model file names no subsystems; reactions are grouped by the subsystem or pathway that their identifiers have in BiGG, VMH, KEGG or MetaCyc, so a group may be only a fragment of its pathway.

- 2-Oxoglutarate + L-Isoleucine <-> L-Glutamate + 3MOP in the cytosol. L-Isoleucine:2-oxoglutarate aminotransferase (EC 2.6.1.42), encoded by 47715_._145_._peg_._2417.
- 2-Oxoglutarate + L-Valine <-> L-Glutamate + 3-Methyl-2-oxobutanoate in the cytosol. L-Valine:2-oxoglutarate aminotransferase (EC 2.6.1.42, 2.6.1.6), encoded by 47715_._145_._peg_._2417.
- 2-Oxoglutarate + L-Leucine <-> L-Glutamate + 4MOP in the cytosol. L-Leucine:2-oxoglutarate aminotransferase (EC 2.6.1.42, 2.6.1.6, 2.6.1.67), encoded by 47715_._145_._peg_._2417.
- Acetyl-CoA + Propionyl-CoA <-> CoA + 2-Methylacetoacetyl-CoA in the cytosol. acetyl-CoA:propanoyl-CoA 2-C-acetyltransferase (EC 2.3.1.16, 2.3.1.9), encoded by 47715_._145_._peg_._1880.

Genes: 47715_._145_._peg_._2417, 47715_._145_._peg_._1880